One subsystem of SRR9205553.asm1 (Gibbons-Lab/2021_microbiome_course_data), a genome-scale metabolic model of an organism or community that the file does not name: 18 reactions and 19 genes.
The model file names no subsystems; reactions are grouped by the subsystem or pathway that their identifiers have in BiGG, VMH, KEGG or MetaCyc, so a group may be only a fragment of its pathway.

1. Alkaline phosphatase  Dihydroneopterin, EC 3.1.3.1
   2-Amino-4-hydroxy-6-(erythro-1,2,3-trihydroxypropyl)dihydropteridine triphosphate + 3 H2O => Dihydroneopterin + 2 H+ + 3 Phosphate  (cytosol)
   Genes: k141_59_350

2. Folate reductase, EC 1.5.1.3
   Folate + NADPH + H+ => 7,8-Dihydrofolate + NADP+  (cytosol)
   Genes: k141_22_106

3. Formimidoyltransferase cyclodeaminase reversible, EC 4.3.1.4
   5-Formiminotetrahydrofolate + 2 H+ => 5,10-Methenyltetrahydrofolate + Ammonium  (cytosol)
   Genes: k141_54_67

4. Methenyltetrahydrofolate cyclohydrolase, EC 1.5.1.15, 3.5.4.9
   H2O + 5,10-Methenyltetrahydrofolate <=> 10-Formyltetrahydrofolate + H+  (cytosol)
   Genes: k141_117_139 or k141_45_27 or k141_54_69

5. Formyltetrahydrofolate deformylase, EC 3.5.1.10
   10-Formyltetrahydrofolate + H2O => Formate + H+ + 5,6,7,8-Tetrahydrofolate  (cytosol)
   Genes: k141_36_26

6. Formate-tetrahydrofolate ligase, EC 6.3.4.3
   ATP + Formate + 5,6,7,8-Tetrahydrofolate => 10-Formyltetrahydrofolate + ADP + Phosphate  (cytosol)
   Genes: k141_117_139 or k141_45_27

7. Glycine Cleavage System, EC 1.4.4.2, 1.8.1.4, 2.1.2.10
   Glycine + NAD+ + 5,6,7,8-Tetrahydrofolate => CO2 + 5,10-Methylenetetrahydrofolate + NADH + Ammonium  (cytosol)
   Genes: k141_1_56 or (k141_103_365 and k141_1_56 and k141_42_99 and k141_89_274)

8. Methylenetetrahydrofolate dehydrogenase (NADP), EC 1.5.1.5
   5,10-Methylenetetrahydrofolate + NADP+ <=> 5,10-Methenyltetrahydrofolate + NADPH  (cytosol)
   Genes: k141_117_139 or k141_45_27

9. Methenyltetrahydrofolate cyclohydrolase, EC 1.5.1.15, 3.5.4.9
   H2O + 5,10-Methenyltetrahydrofolate => 10-Formyltetrahydrofolate + H+  (cytosol)
   Genes: k141_117_139

10. Tetrahydrofolate aminomethyltransferase, EC 2.1.2.10
   H2O + 5,10-Methenyltetrahydrofolate => 5-Formyltetrahydrofolate + H+  (cytosol)
   Genes: k141_45_26

11. Aminomethyltransferase, EC 2.1.2.10
   5-Formyltetrahydrofolate + H+ => H2O + 5,10-Methenyltetrahydrofolate  (cytosol)
   Genes: k141_42_99

12. 5 formethyltetrahydrofolate cyclo ligase, EC 6.3.3.2
   5-Formyltetrahydrofolate + ATP => ADP + 5,10-Methenyltetrahydrofolate + Phosphate  (cytosol)
   Genes: k141_21_96

13. 5-Formyltetrahydrofolate, EC 2.1.2.5
   5-Formyltetrahydrofolate + L-Glutamate => N-Formyl-L-glutamate + 5,6,7,8-Tetrahydrofolate  (cytosol)
   Genes: k141_54_67

14. Methylenetetrahydrofolate dehydrogenase  NAD, EC 1.5.1.15
   5,10-Methylenetetrahydrofolate + NAD+ => 5,10-Methenyltetrahydrofolate + NADH  (cytosol)
   Genes: k141_117_139 or k141_65_5

15. 5,10-methylenetetrahydrofolate reductase (NADH), EC 1.5.1.20
   2 H+ + 5,10-Methylenetetrahydrofolate + NADH => 5-Methyltetrahydrofolate + NAD+  (cytosol)
   Genes: k141_60_30

16. 5 10 methylenetetrahydrofolatereductase  NADPH, EC 1.5.1.20
   2 H+ + 5,10-Methylenetetrahydrofolate + NADPH => 5-Methyltetrahydrofolate + NADP+  (cytosol)
   Genes: k141_39_5 or k141_60_30

17. 2-amino-4-hydroxy-6-hydroxymethyldihydropteridine diphosphokinase
   2 Amino 4 hydroxy 6 hydroxymethyl 7 8 dihydropteridine + ATP => 2 Amino 4 hydroxy 6 hydroxymethyl 7 8 dihydropteridine diphosphate + AMP + H+  (cytosol)
   Genes: k141_103_390 or k141_23_215 or k141_59_294

18. Dihydropteroate synthase, EC 2.5.1.15
   2 Amino 4 hydroxy 6 hydroxymethyl 7 8 dihydropteridine diphosphate + 4-Aminobenzoate => Dihydropteroate + Diphosphate  (cytosol)
   Genes: k141_59_294

Subsystem: Folate Metabolism